One subsystem of Escherichia coli 042 (maitevs/proyecto_redes), a genome-scale metabolic model of Escherichia coli 042: 3 reactions and 5 genes.
The model file names no subsystems; reactions are grouped by the subsystem or pathway that their identifiers have in BiGG, VMH, KEGG or MetaCyc, so a group may be only a fragment of its pathway.

reaction | equation | compartment | EC | gene rule | PMID
20Alpha-Hydroxycholesterol, Hydrogen-Donor:Oxygen Oxidoreductase (17-Alpha-Hydroxylating) | 20-hydroxycholesterol + Proton + Nicotinamide adenine dinucleotide phosphate - reduced + O2 → Water + 17Alpha,20Alpha-Dihydroxycholesterol + Nicotinamide adenine dinucleotide phosphate | cytosol | - | WP_000105636.1 | -
3alpha,7alpha,24-trihydroxy-5beta-cholestanoyl-CoA oxidoreductase (NAD) | 25(S)-trihydroxycoprostanoyl-CoA + Nicotinamide adenine dinucleotide ⇌ 3Alpha,7Alpha-Dihydroxy-24-Oxo-5Beta-Cholestanoyl Coenzyme A + Proton + Nicotinamide adenine dinucleotide - reduced | cytosol | - | EC042_RS13800 or EC042_RS22490 | -
11-Deoxycorticosterone ketol-isomerase | 11-deoxycorticosterone ⇌ 20-Hydroxy-3-oxopregn-4-en-21-al | cytosol | - | EC042_RS16030 or WP_000724167.1 | -

Genes: WP_000105636.1, EC042_RS13800, EC042_RS22490, EC042_RS16030, WP_000724167.1

Subsystem: Steroid Metabolism